1496.17322.PATRIC.KEGGprot.bhi (csbl/cdifficile_diet_interactions): Aminobenzoate degradation
Organism: an organism or community that the file does not name
5 reactions and 9 genes.
The model file names no subsystems; reactions are grouped by the subsystem or pathway that their identifiers have in BiGG, VMH, KEGG or MetaCyc, so a group may be only a fragment of its pathway.
Gene identifiers with a prefix, such as cdf:CD630_28420, appear to be sequence matches in KEGG and can belong to other species.

1. Nitrile aminohydrolase, EC 3.5.5.1
   Cyanobenzene + 2 H2O ⇌ NH3 + Benzoate  (cytosol)
   Genes: cdf:CD630_28420 or lrs:PX52LOC_04805

2. Acylamide aminohydrolase, EC 3.5.1.4
   Benzamide + H2O → NH3 + Benzoate  (cytosol)
   Genes: vei:Veis_0353 or fbt:D770_25305 or lagg:B0E33_10030

3. 4-Hydroxybenzoate Carboxy-Lyase (Phenol-Forming), EC 4.1.1.61
   4-Hydroxybenzoate + H+ → Phenol + CO2  (cytosol)
   Genes: din:Selin_2041

4. 3-hydroxy-5-oxohexanoyl-CoA:acetate CoA-transferase, EC 2.8.3.-, 2.8.3.8
   3-Hydroxy-5-oxohexanoate + Acetyl-CoA ⇌ 3-Hydroxy-5-oxohexanoyl-CoA + Acetate  (cytosol)
   Genes: cdc:CD196_2518 or cdf:CD630_26780

5. vanillin:NAD oxidoreductase, EC 1.2.1.67
   Vanillin + H2O + NAD ⇌ Vanillate + NADH + 2 H+  (cytosol)
   Genes: phr:C6569_00880

Genes: cdf:CD630_28420, lrs:PX52LOC_04805, vei:Veis_0353, fbt:D770_25305, lagg:B0E33_10030, din:Selin_2041, cdc:CD196_2518, cdf:CD630_26780, phr:C6569_00880